Vitamin C metabolism in Lactobacillus plantarum subsp plantarum P 8
Subsystem of AGORA2 Lactobacillus plantarum subsp plantarum P 8, a genome-scale metabolic model of Lactobacillus plantarum subsp plantarum P 8, version 2.01. It holds 3 reactions and 2 genes.
Reactions are grouped by the subsystem they have in other AGORA2 strains.

1. L-Dehydroascorbate Lactonohydrolase, EC 3.1.1.17
   dehydroascorbide(1-) + H2O => (4R,5S)-4,5,6-trihydroxy-2,3-dioxohexanoate + H+  (cytoplasm)
   Genes: WP_015640916.1

2. 2, 3-Dioxo-L-Gulonate Decarboxylase (L-Lyxonate-Forming), EC 4.1.1.-
   (4R,5S)-4,5,6-trihydroxy-2,3-dioxohexanoate + H2O => CO2 + L-lyxonate  (cytoplasm)
   Genes: WP_015639756.1

3. 2, 3-Dioxo-L-Gulonate Decarboxylase (L-Xylonate-Forming), EC 4.1.1.-
   (4R,5S)-4,5,6-trihydroxy-2,3-dioxohexanoate + H2O => CO2 + L-xylonate  (cytoplasm)
   Genes: WP_015639756.1

Genes: WP_015640916.1, WP_015639756.1